One subsystem of AGORA2 Streptococcus agalactiae SA20 06, a genome-scale metabolic model of Streptococcus agalactiae SA20 06, version 2.01: 9 reactions and 9 genes.

reaction | equation | compartment | EC | gene rule | PMID
tRNA uracil 4-sulfurtransferase | Adenylyl-[ThiS protein] + S-sulfanylcysteine-[IscS protein] + NADPH ⇌ AMP + HS-[IscS protein] + NADP+ + Thiocarboxy-[ThiS protein] | cytosol | - | 1231389.3.1170_21.peg | -
thiazole phosphate synthesis | ATP + L-cysteine + 1-deoxy-D-xylulose 5-phosphate + L-tyrosine → 4-Hydroxy-benzyl alcohol + 4-Methyl-5-(2-phosphoethyl)-thiazole + L-alanine + AMP + CO2 + H2O + H+ + Diphosphate | cytosol | - | Streptococcus_agalactiae_SA20_06.fna.RAST.CDS.1004 and unknown genes | -
thiamine-phosphate diphosphorylase | 2-Methyl-4-amino-5-hydroxymethylpyrimidine diphosphate + 4-Methyl-5-(2-phosphoethyl)-thiazole + H+ → Diphosphate + Thiamin monophosphate | cytosol | 2.5.1.3 | Streptococcus_agalactiae_SA20_06.fna.RAST.CDS.783 | -
Thiamine-phosphate diphosphorylase | 2-Methyl-4-amino-5-hydroxymethylpyrimidine diphosphate + 4-Methyl-5-[2-(phosphonooxy)ethyl]-1,3-thiazole-2-carboxylate + 2 H+ ⇌ CO2 + Diphosphate + Thiamin monophosphate | cytosol | - | 1231389.3.759_5.peg | -
Thiamin Pyrophosphokinase (Ec 2.7.6.2) | ATP + Thiamin → AMP + H+ + Thiamine diphosphate | cytosol | 2.7.6.2 | Streptococcus_agalactiae_SA20_06.fna.RAST.CDS.1613 | -
thiaminase | H2O + Thiamin → 4-Amino-5-hydroxymethyl-2-methylpyrimidine + 4-Methyl-5-(2-hydroxyethyl)-thiazole + H+ | cytosol | 3.5.99.2 | Streptococcus_agalactiae_SA20_06.fna.RAST.CDS.780 | -
hydroxymethylpyrimidine kinase (ATP) | 4-Amino-5-hydroxymethyl-2-methylpyrimidine + ATP → 4-Amino-2-methyl-5-phosphomethylpyrimidine + ADP + H+ | cytosol | 2.7.1.49 | Streptococcus_agalactiae_SA20_06.fna.RAST.CDS.781 | -
phosphomethylpyrimidine kinase | 4-Amino-2-methyl-5-phosphomethylpyrimidine + ATP → 2-Methyl-4-amino-5-hydroxymethylpyrimidine diphosphate + ADP | cytosol | 2.7.4.7 | 1231389.3.757_18.peg | -
hydroxyethylthiazole kinase | 4-Methyl-5-(2-hydroxyethyl)-thiazole + ATP → 4-Methyl-5-(2-phosphoethyl)-thiazole + ADP + H+ | cytosol | 2.7.1.50 | Streptococcus_agalactiae_SA20_06.fna.RAST.CDS.782 | -

Subsystem: Thiamine metabolism